The Consensus Genome-Scale Metabolic Model of Yeast (vttresearch/Comp2GPR): Glycine, serine and threonine metabolism
Organism: Saccharomyces cerevisiae S288C
33 reactions and 21 genes.

- ATP + L-aspartate → 4-phospho-L-aspartate + ADP in the cytoplasm. aspartate kinase (EC 2.7.2.4), encoded by HOM3 [YER052C]. PMID 9315655. KEGG R00480; MetaNetX MNXR96085.
- 4-phospho-L-aspartate + H+ + NADPH → L-aspartate 4-semialdehyde + NADP(+) + phosphate in the cytoplasm. aspartate-semialdehyde dehydrogenase (EC 1.2.1.11), encoded by HOM2 [YDR158W]. PMID 2570346. KEGG R02291; MetaNetX MNXR96039.
- H+ + L-aspartate 4-semialdehyde + NADH → L-homoserine + NAD in the cytoplasm. homoserine dehydrogenase (NADH) (EC 1.1.1.3), encoded by HOM6 [YJR139C]. PMID 8500624, 11341914. KEGG R01775; MetaNetX MNXR100734.
- ATP + L-homoserine → ADP + H+ + O-phospho-L-homoserine in the cytoplasm. homoserine kinase (EC 2.7.1.39), encoded by THR1 [YHR025W]. PMID 8973190. KEGG R01771; MetaNetX MNXR100737.
- H2O + O-phospho-L-homoserine → L-threonine + phosphate in the cytoplasm. threonine synthase (EC 4.2.3.1), encoded by THR4 [YCR053W]. PMID 8082795. KEGG R01466; MetaNetX MNXR104846.
- L-threonine → 2-oxobutanoate + ammonium in the cytoplasm. L-threonine deaminase (EC 4.3.1.17, 4.3.1.19), encoded by CHA1 [YCL064C]. PMID 1628804. KEGG R00996; MetaNetX MNXR104714.
- L-threonine → acetaldehyde + L-glycine in the cytoplasm. threonine aldolase (EC 4.1.2.48), encoded by GLY1 [YEL046C]. PMID 9151955. KEGG R00751; MetaNetX MNXR104833.
- L-serine + THF ⇌ 5,10-methylenetetrahydrofolate + H2O + L-glycine in the cytoplasm. glycine hydroxymethyltransferase (EC 2.1.2.1), encoded by SHM2 [YLR058C]. PMID 8852837. KEGG R00945; MetaNetX MNXR100142. alternative MetaNetX ID MNXR124474 (PR #220)
- H+ + L-aspartate 4-semialdehyde + NADPH → L-homoserine + NADP(+) in the cytoplasm. homoserine dehydrogenase (NADP) (EC 1.1.1.3), encoded by HOM6 [YJR139C]. PMID 8500624. KEGG R01775; MetaNetX MNXR100734.
- L-allothreonine + NADP(+) ⇌ H+ + L-2-amino-3-oxobutanoate + NADPH in the cytoplasm. L-allo-threonine dehydrogenase (EC 1.1.1.381), encoded by ORA1 [YMR226C]. PMID 12535615. KEGG R10851; MetaNetX MNXR96121.
- coenzyme A + L-2-amino-3-oxobutanoate → acetyl-CoA + L-glycine in the cytoplasm. glycine C-acetyltransferase, no gene assigned. PMID 3086094. KEGG R00371; MetaNetX MNXR100313.
- H+ + L-2-amino-3-oxobutanoate → aminoacetone + carbon dioxide in the cytoplasm. L-2-amino-3-oxobutanoate decarboxylation (spontaneous), no gene assigned. KEGG R03758; MetaNetX MNXR95851.
- aminoacetone + H2O + oxygen → ammonium + hydrogen peroxide + methylglyoxal in the cytoplasm. Aminoacetone:oxygen oxidoreductase(deaminating)(flavin-containing), no gene assigned. PMID 3086094. KEGG R02529; MetaNetX MNXR95149.
- L-serine + NADP(+) → H+ + L-alpha-formylglycine + NADPH in the cytoplasm. L-serine dehydrogenase (EC 1.1.1.381), encoded by ORA1 [YMR226C]. PMID 12535615. KEGG R06126; MetaNetX MNXR101242.
- L-serine + THF ⇌ 5,10-methylenetetrahydrofolate + H2O + L-glycine in the mitochondrion. glycine hydroxymethyltransferase (EC 2.1.2.1), encoded by SHM1 [YBR263W]. PMID 22672422, 8852837. KEGG R00945; MetaNetX MNXR100142. alternative MetaNetX ID MNXR124474 (PR #220)
- L-glycine + NAD + THF → 5,10-methylenetetrahydrofolate + ammonium + carbon dioxide + NADH in the mitochondrion. glycine cleavage system (EC 1.4.4.2, 1.8.1.4, 2.1.2.10), encoded by GCV3 [YAL044C] and GCV1 [YDR019C] and LPD1 [YFL018C] and GCV2 [YMR189W].
- H+ + L-glycine + lipoamide → carbon dioxide + S(8)-aminomethyldihydrolipoamide in the mitochondrion. glycine-cleavage complex (lipoamide) (EC 1.4.4.2, 1.8.1.4, 2.1.2.10), encoded by GCV3 [YAL044C] and GCV1 [YDR019C] and LPD1 [YFL018C] and GCV2 [YMR189W]. MetaNetX MNXR100065.
- S(8)-aminomethyldihydrolipoamide + THF → 5,10-methylenetetrahydrofolate + ammonium + dihydrolipoamide in the mitochondrion. glycine-cleavage system (lipoamide) (EC 1.4.4.2, 1.8.1.4, 2.1.2.10), encoded by GCV3 [YAL044C] and GCV1 [YDR019C] and LPD1 [YFL018C] and GCV2 [YMR189W].
- dihydrolipoamide + NAD → H+ + lipoamide + NADH in the mitochondrion. glycine-cleavage complex (lipoamide) (EC 1.2.4.2, 1.4.4.2, 1.8.1.4, 2.1.2.10, 2.3.1.61), encoded by GCV3 [YAL044C] and GCV1 [YDR019C] and LPD1 [YFL018C] and GCV2 [YMR189W]. KEGG R01698; MetaNetX MNXR100066.
- L-glycine + lipoylprotein → carbon dioxide + S(8)-aminomethyldihydrolipoylprotein in the mitochondrion. glycine-cleavage complex (lipoylprotein) (EC 1.4.4.2, 1.8.1.4, 2.1.2.10), encoded by GCV3 [YAL044C] and GCV1 [YDR019C] and LPD1 [YFL018C] and GCV2 [YMR189W]. KEGG R03425; MetaNetX MNXR100067. model.S(606,395) curated (PR #222)
- H+ + S(8)-aminomethyldihydrolipoylprotein + THF → 5,10-methylenetetrahydrofolate + ammonium + dihydrolipoylprotein in the mitochondrion. glycine-cleavage complex (lipoylprotein) (EC 1.4.4.2, 1.8.1.4, 2.1.2.10), encoded by GCV3 [YAL044C] and GCV1 [YDR019C] and LPD1 [YFL018C] and GCV2 [YMR189W]. KEGG R04125; MetaNetX MNXR100068. MetaNetX ID curated (PR #220) | KEGG ID curated (PR #220) | model.S(606,396) curated (PR #222)
- dihydrolipoylprotein + NAD → H+ + lipoylprotein + NADH in the mitochondrion. glycine-cleavage complex (lipoylprotein) (EC 1.4.4.2, 1.8.1.4, 2.1.2.10), encoded by GCV3 [YAL044C] and GCV1 [YDR019C] and LPD1 [YFL018C] and GCV2 [YMR189W]. KEGG R03815; MetaNetX MNXR100069.
- L-allothreonine → acetaldehyde + L-glycine in the cytoplasm. L-allo-threonine aldolase (EC 4.1.2.48), encoded by GLY1 [YEL046C]. PMID 9151955. KEGG R06171; MetaNetX MNXR104834.
- L-threonine → 2-oxobutanoate + ammonium in the mitochondrion. L-threonine deaminase (EC 4.3.1.19), encoded by ILV1 [YER086W]. PMID 3289762. KEGG R00996; MetaNetX MNXR104714.
- 3-phosphonato-D-glycerate(3-) + NAD → 3-phospho-hydroxypyruvate + H+ + NADH in the cytoplasm. phosphoglycerate dehydrogenase (EC 1.1.1.399, 1.1.1.95), encoded by SER3 [YER081W] or SER33 [YIL074C]. PMID 12525494. KEGG R01513; MetaNetX MNXR102527.
- 3-phospho-hydroxypyruvate + L-glutamate → 2-oxoglutarate + 3-phospho-serine in the cytoplasm. phosphoserine transaminase (EC 2.6.1.52), encoded by SER1 [YOR184W]. PMID 8017107. KEGG R04173; MetaNetX MNXR103225.
- NAD + 2-hydroxyglutarate ⇌ 2-oxoglutarate + H+ + NADH in the cytoplasm. phosphoglycerate dehydrogenase (EC 1.1.1.95), encoded by SER33 [YIL074C] or SER3 [YER081W]. KEGG R08198; MetaNetX MNXR111769. metabolites observed in metabolomics data (PR #156)
- 3-phospho-serine + H2O → L-serine + phosphate in the cytoplasm. phosphoserine phosphatase (L-serine) (EC 3.1.3.3), encoded by SER2 [YGR208W]. PMID 1326413. KEGG R00582; MetaNetX MNXR103260.
- L-homocysteine + L-serine → H2O + L-cystathionine in the cytoplasm. cystathionine beta-synthase (EC 4.2.1.22), encoded by CYS4 [YGR155W]. PMID 10766767. KEGG R01290; MetaNetX MNXR97019.
- L-serine → ammonium + pyruvate in the cytoplasm. L-serine deaminase (EC 4.3.1.17, 4.3.1.19), encoded by CHA1 [YCL064C]. PMID 2194168. KEGG R00220; MetaNetX MNXR104339.
- H2O + O-phospho-L-threonine → L-threonine + phosphate in the cytoplasm. acid phosphatase / phosphotransferase (EC 3.1.3.-), no gene assigned. MetaNetX MNXR103332. added after the Biolog update (PR #149); rhea:30579;O-phospho-L-threonine_P Source
- H2O + O-phosphonatooxy-D-serine(2-) ⇌ phosphate + D-Serine in the cytoplasm. D-O-Phosphoserine phosphohydrolase (EC 3.1.3.3), no gene assigned. KEGG R02853; MetaNetX MNXR103265. added after the Biolog update (PR #149); rhea:24873;O-phosphonatooxy-D-serine(2-)_P Source
- D-Serine → ammonium + pyruvate in the cytoplasm. D-serine ammonia-lyase (EC 4.3.1.18), encoded by DSD1 [YGL196W]. KEGG R00221; MetaNetX MNXR104338. added after new annotation (PR #142) | rxnDirection curated (PR #227)

Genes: HOM3, HOM2, CYS4, GCV3, GCV1, LPD1, GCV2, SHM2, SHM1, HOM6, THR1, GLY1, ORA1, CHA1, ILV1, SER3, SER33, SER2, SER1, THR4, DSD1